EMBL GEMs Serratia liquefaciens ATCC 27592: Lipopolysaccharide Biosynthesis / Recycling
Organism: Serratia liquefaciens ATCC 27592
61 reactions and 48 genes.
The model file names no subsystems; reactions are grouped by the subsystem or pathway that their identifiers have in BiGG, VMH, KEGG or MetaCyc, so a group may be only a fragment of its pathway.

reaction | equation | compartment | EC | gene rule | PMID
Enterobacterial common antigen transferase (flippase, cytoplasm to periplasm) | Undecaprenyl-diphospho N-acetylglucosamine-N-acetylmannosaminuronate-N-acetamido-4,6-dideoxy-D-galactose [cytosol] => Undecaprenyl-diphospho N-acetylglucosamine-N-acetylmannosaminuronate-N-acetamido-4,6-dideoxy-D-galactose [periplasm] | several | - | wzxE | -
Enterobacterial common antigen polymerase (periplasm) | 2 Undecaprenyl-diphospho N-acetylglucosamine-N-acetylmannosaminuronate-N-acetamido-4,6-dideoxy-D-galactose => (enterobacterial common antigen)x2 undecaprenyl-diphosphate + H+ + Undecaprenyl diphosphate | periplasm | - | wzyE and wzzE | -
Enterobacterial common antigen polymerase (periplasm) | (enterobacterial common antigen)x2 undecaprenyl-diphosphate + Undecaprenyl-diphospho N-acetylglucosamine-N-acetylmannosaminuronate-N-acetamido-4,6-dideoxy-D-galactose => (enterobacterial common antigen)x3 undecaprenyl-diphosphate + H+ + Undecaprenyl diphosphate | periplasm | - | wzyE and wzzE | -
Enterobacterial common antigen polymerase (periplasm) | (enterobacterial common antigen)x3 undecaprenyl-diphosphate + Undecaprenyl-diphospho N-acetylglucosamine-N-acetylmannosaminuronate-N-acetamido-4,6-dideoxy-D-galactose => (enterobacterial common antigen)x4 undecaprenyl-diphosphate + H+ + Undecaprenyl diphosphate | periplasm | - | wzyE and wzzE | -
Enterobacterial common antigen (x4) O-antigen ligase (periplasm) | Core oligosaccharide lipid A + (enterobacterial common antigen)x4 undecaprenyl-diphosphate => (enterobacterial common antigen)x4 core oligosaccharide lipid A + H+ + Undecaprenyl diphosphate | periplasm | - | M495_RS23785 | -
Enterobacterial common antigen (x4) core oligosaccharide lipid A transport via ABC system (periplasm to extracellular) | ATP [cytosol] + H2O [cytosol] + (enterobacterial common antigen)x4 core oligosaccharide lipid A [periplasm] => ADP [cytosol] + H+ [cytosol] + Phosphate [cytosol] + (enterobacterial common antigen)x4 core oligosaccharide lipid A [extracellular space] | several | - | lptF and lptG and lptC and lptA and lptB | -
Lipid A core kinase (periplasm) | Core oligosaccharide lipid A + Undecaprenyl diphosphate => Core oligosaccharide lipid A diphosphate + Undecaprenyl phosphate | periplasm | - | M495_RS16260 | -
Core oligosaccharide lipid A diphosphate transport via ABC system (periplasm to extracellular) | ATP [cytosol] + H2O [cytosol] + Core oligosaccharide lipid A diphosphate [periplasm] => ADP [cytosol] + H+ [cytosol] + Phosphate [cytosol] + Core oligosaccharide lipid A diphosphate [extracellular space] | several | - | lptF and lptG and lptC and lptA and lptB | -
Undecaprenyl phosphate transport (cytoplasm to periplasm) | Undecaprenyl phosphate [periplasm] => Undecaprenyl phosphate [cytosol] | several | - | - | -
Undecaprenyl phosphate-L-Ara4FN transferase | Undecaprenyl phosphate + Uridine 5''-diphospho-{beta}-4-deoxy-4-formamido-L-arabinose => Undecaprenyl phosphate-4-amino-4-formyl-L-arabinose + UDP | cytosol | - | arnC | -
Undecaprenyl phosphate-L-Ara4FN formylase | H2O + Undecaprenyl phosphate-4-amino-4-formyl-L-arabinose => Formate + Undecaprenyl phosphate-4-amino-4-deoxy-L-arabinose | cytosol | - | arnD | -
Transport (cytoplasm to periplasm) | Undecaprenyl phosphate-4-amino-4-deoxy-L-arabinose [cytosol] => Undecaprenyl phosphate-4-amino-4-deoxy-L-arabinose [periplasm] | several | - | arnE and arnF | -
4-amino-4-deoxy-L-arabinotransferase (LPS lipid A modification, periplasmic face of membrane)) | Core oligosaccharide lipid A + Undecaprenyl phosphate-4-amino-4-deoxy-L-arabinose => 4-Amino-4-deoxy-L-arabinose modified core oligosaccharide lipid A + Undecaprenyl phosphate | periplasm | - | arnT | -
Arabinose modified core oligosaccharide lipid A transport via ABC system (periplasm to extracellular) | ATP [cytosol] + H2O [cytosol] + 4-Amino-4-deoxy-L-arabinose modified core oligosaccharide lipid A [periplasm] => ADP [cytosol] + H+ [cytosol] + Phosphate [cytosol] + 4-Amino-4-deoxy-L-arabinose modified core oligosaccharide lipid A [extracellular space] | several | - | lptF and lptG and lptC and lptA and lptB | -
KDO(2)-lipid IV A transport via ABC system (periplasm to extracellular) | ATP [cytosol] + H2O [cytosol] + KDO(2)-lipid IV(A) [periplasm] => ADP [cytosol] + H+ [cytosol] + Phosphate [cytosol] + KDO(2)-lipid IV(A) [extracellular space] | several | - | lptF and lptG and lptC and lptA and lptB | -
3-deoxy -D-manno-octulosonic -acid 8-phosphate synthase | D-Arabinose 5-phosphate + H2O + Phosphoenolpyruvate => 3-Deoxy-D-manno-octulosonate 8-phosphate + Phosphate | cytosol | 2.5.1.55 | kdsA | -
3-deoxy-manno-octulosonate-8-phosphatase | H2O + 3-Deoxy-D-manno-octulosonate 8-phosphate => 3-Deoxy-D-manno-2-octulosonate + Phosphate | cytosol | 3.1.3.45 | kdsC | -
3-deoxy-manno-octulosonate cytidylyltransferase | CTP + 3-Deoxy-D-manno-2-octulosonate => CMP-3-deoxy-D-manno-octulosonate + Diphosphate | cytosol | 2.7.7.38 | kdsB | -
3-deoxy-D-manno-octulosonic acid transferase | CMP-3-deoxy-D-manno-octulosonate + 2,3,2'3'-Tetrakis(beta-hydroxymyristoyl)-D-glucosaminyl-1,6-beta-D-glucosamine 1,4'-bisphosphate => CMP + H+ + KDO-lipid IV(A) | cytosol | 2.4.99.12 | waaA | -
3-deoxy-D-manno-octulosonic acid transferase | CMP-3-deoxy-D-manno-octulosonate + KDO-lipid IV(A) => CMP + H+ + KDO(2)-lipid IV(A) | cytosol | 2.4.99.13 | waaA | -
Endotoxin Synthesis (lauroyl transferase) | Dodecanoyl-ACP (n-C12:0ACP) + KDO(2)-lipid IV(A) => Acyl carrier protein + KDO(2)-lipid IV(A) with laurate | cytosol | 2.3.1.241 | M495_RS08940 | -
UDP-N-acetylglucosamine acyltransferase | (R)-3-Hydroxytetradecanoyl-[acyl-carrier protein] + UDP-N-acetyl-D-glucosamine <=> Acyl carrier protein + UDP-3-O-(3-hydroxytetradecanoyl)-N-acetylglucosamine | cytosol | 2.3.1.129 | lpxA or (acpP and lpxA) | -
UDP-3-O-acetylglucosamine deacetylase | H2O + UDP-3-O-(3-hydroxytetradecanoyl)-N-acetylglucosamine => Acetate + UDP-3-O-(3-hydroxytetradecanoyl)-D-glucosamine | cytosol | 3.5.1.108 | lpxC | -
UDP-3-O-(3-hydroxymyristoyl)glucosamine acyltransferase | (R)-3-Hydroxytetradecanoyl-[acyl-carrier protein] + UDP-3-O-(3-hydroxytetradecanoyl)-D-glucosamine => Acyl carrier protein + H+ + UDP-2,3-bis(3-hydroxytetradecanoyl)glucosamine | cytosol | 2.3.1.191 | lpxD | -
Lipid A disaccaride synthase | 2,3-Bis(3-hydroxytetradecanoyl)-beta-D-glucosaminyl 1-phosphate + UDP-2,3-bis(3-hydroxytetradecanoyl)glucosamine => H+ + Lipid A Disaccharide + UDP | cytosol | 2.4.1.182 | lpxB | -
Tetraacyldisaccharide 4'kinase | ATP + Lipid A Disaccharide => ADP + H+ + 2,3,2'3'-Tetrakis(beta-hydroxymyristoyl)-D-glucosaminyl-1,6-beta-D-glucosamine 1,4'-bisphosphate | cytosol | 2.7.1.130 | lpxK | -
UDP-sugar hydrolase | H2O + UDP-2,3-bis(3-hydroxytetradecanoyl)glucosamine => 2 H+ + 2,3-Bis(3-hydroxytetradecanoyl)-beta-D-glucosaminyl 1-phosphate + UMP | cytosol | 3.6.1.54 | ushA or lpxH | -
Endotoxin Synthesis (myristoyl transferase) | KDO(2)-lipid IV(A) with laurate + Myristoyl-ACP (n-C14:0ACP) => Acyl carrier protein + KDO(2)-lipid (A) | cytosol | 2.3.1.243 | lpxM | -
Heptosyltransferase I (LPS core synthesis) | ADP-L-glycero-D-manno-heptose + KDO(2)-lipid (A) => ADP + H+ + Heptosyl-kdo2-lipidA | cytosol | 2.4 | - | -
Heptosyltransferase II (LPS core synthesis) | ADP-L-glycero-D-manno-heptose + Heptosyl-kdo2-lipidA => ADP + H+ + Heptosyl-heptosyl-kdo2-lipidA | cytosol | 2 | rfaF or M495_RS23820 | -
LPS heptose kinase I (LPS core synthesis) | ATP + Heptosyl-heptosyl-kdo2-lipidA => ADP + H+ + Phospho-heptosyl-heptosyl-kdo2-lipidA | cytosol | - | - | -
Heptosyltransferase III (LPS core synthesis) | ADP-L-glycero-D-manno-heptose + Phospho-heptosyl-heptosyl-kdo2-lipidA => ADP + H+ + Heptosyl-phospho-heptosyl-heptosyl-kdo2-lipidA | cytosol | - | M495_RS15840 or rfaQ | -
LPS heptose kinase II (LPS core synthesis) | ATP + Heptosyl-phospho-heptosyl-heptosyl-kdo2-lipidA => ADP + H+ + Phospho-heptosyl-phospho-heptosyl-heptosyl-kdo2-lipidA | cytosol | - | - | -
3-deoxy-D-manno-octulosonic acid transferase III (LPS core biosynthesis) | CMP-3-deoxy-D-manno-octulosonate + Phospho-heptosyl-phospho-heptosyl-heptosyl-kdo2-lipidA => CMP + H+ + Kdo-phospho-heptosyl-phospho-heptosyl-heptosyl-kdo2-lipidA | cytosol | - | - | -
Rhamnosyltransferase I (LPS core biosynthesis) | DTDP-L-rhamnose + Kdo-phospho-heptosyl-phospho-heptosyl-heptosyl-kdo2-lipidA => DTDP + H+ + Inner core oligosaccharide lipid A (E coli) | cytosol | - | - | -
Glucosyltransferase I (LPS core synthesis) | Inner core oligosaccharide lipid A (E coli) + UDPglucose => Glucosyl-inner core oligosaccharide lipid A + H+ + UDP | cytosol | - | M495_RS23810 | -
Galactosyltransferase I (LPS core synthesis) | Glucosyl-inner core oligosaccharide lipid A + UDPglucose => Galactosyl-glucosyl-inner core oligosaccharide lipid A + H+ + UDP | cytosol | - | - | -
Glucosyltransferase II (LPS core synthesis) | Galactosyl-glucosyl-inner core oligosaccharide lipid A + UDPglucose => Glucosyl-galactosyl-glucosyl-inner core oligosaccharide lipid A + H+ + UDP | cytosol | - | - | -
Glucosyltransferase III (LPS core synthesis) | Glucosyl-galactosyl-glucosyl-inner core oligosaccharide lipid A + UDPglucose => Glucosyl-glucosyl-galactosyl-glucosyl-inner core oligosaccharide lipid A + H+ + UDP | cytosol | - | M495_RS20910 | -
Heptosyltransferase IV (LPS core synthesis) | ADP-L-glycero-D-manno-heptose + Glucosyl-glucosyl-galactosyl-glucosyl-inner core oligosaccharide lipid A => ADP + Core oligosaccharide lipid A + H+ | cytosol | 2.4.1.56 | - | -
Core oligosaccharide lipid A transport via ABC system (periplasm) | ATP [cytosol] + Core oligosaccharide lipid A [cytosol] + H2O [cytosol] => ADP [cytosol] + H+ [cytosol] + Phosphate [cytosol] + Core oligosaccharide lipid A [periplasm] | several | - | msbA | -
Core oligosaccharide lipid A transport via ABC system (periplasm to extracellular) | ATP [cytosol] + H2O [cytosol] + Core oligosaccharide lipid A [periplasm] => ADP [cytosol] + H+ [cytosol] + Phosphate [cytosol] + Core oligosaccharide lipid A [extracellular space] | several | - | lptF and lptG and lptC and lptA and lptB | -
Core oligosaccharide lipid A:hexadecanoate transferase (n-C16:0) (extracellular membrane) | Core oligosaccharide lipid A + H+ + Hexadecanoate (n-C16:0) => H2O + Hepta-acylated core oligosaccharide lipid A (E. coli) | extracellular space | - | WP_020825398.1 | -
Lipid A transport via ABC system (periplasm) | ATP [cytosol] + H2O [cytosol] + KDO(2)-lipid (A) [cytosol] => ADP [cytosol] + H+ [cytosol] + Phosphate [cytosol] + KDO(2)-lipid (A) [periplasm] | several | - | M495_RS04730 or msbA | -
Lipid A transport via ABC system (periplasm to extracellular) | ATP [cytosol] + H2O [cytosol] + KDO(2)-lipid (A) [periplasm] => ADP [cytosol] + H+ [cytosol] + Phosphate [cytosol] + KDO(2)-lipid (A) [extracellular space] | several | - | lptF and lptG and lptC and lptA and lptB | -
Lipid A:hexadecanoate transferase (n-C16:0) (extracellular membrane) | H+ + Hexadecanoate (n-C16:0) + KDO(2)-lipid (A) => H2O + Hepta-acylated KDO(2)-lipid (A) | extracellular space | - | WP_020825398.1 | -
Phosphoethanolamine transferase (c-C16:1) | KDO(2)-lipid (A) + Phosphatidylethanolamine (dihexadec-9enoyl, n-C16:1) => 1,2-Diacyl-sn-glycerol (dihexadec-9-enoyl, n-C16:1) + Phosphoethanolamine KDO(2)-lipid (A) | periplasm | - | eptB | -
Phosphoethanolamine lipid A transport via ABC system (periplasm to extracellular) | ATP [cytosol] + H2O [cytosol] + Phosphoethanolamine KDO(2)-lipid (A) [periplasm] => ADP [cytosol] + H+ [cytosol] + Phosphate [cytosol] + Phosphoethanolamine KDO(2)-lipid (A) [extracellular space] | several | - | lptF and lptG and lptC and lptA and lptB | -
Phosphoethanolamine transferase (c-C16:1) | KDO(2)-lipid (A) + Phosphatidylethanolamine (dioctadec-11-enoyl, n-C18:1) => 1,2-Diacyl-sn-glycerol (dioctadec-11-enoyl, n-C18:1) + Phosphoethanolamine KDO(2)-lipid (A) | periplasm | - | eptB | -
Endotoxin Synthesis (palmitoleoyl ACP) | Cis-hexadec-9-enoyl-[acyl-carrier protein] (n-C16:1) + KDO(2)-lipid IV(A) => Acyl carrier protein + KDO(2)-lipid IV(A) with palmitoleoyl | cytosol | - | - | -
Endotoxin Synthesis (myristoyl transferase) | KDO(2)-lipid IV(A) with palmitoleoyl + Myristoyl-ACP (n-C14:0ACP) => Acyl carrier protein + Cold adapted KDO(2)-lipid (A) | cytosol | - | lpxM | -
Lipid (cold) A transport via ABC system (periplasm) | ATP [cytosol] + H2O [cytosol] + Cold adapted KDO(2)-lipid (A) [cytosol] => ADP [cytosol] + H+ [cytosol] + Phosphate [cytosol] + Cold adapted KDO(2)-lipid (A) [periplasm] | several | - | msbA | -
Cold lipid A transport via ABC system (periplasm to extracellular) | ATP [cytosol] + H2O [cytosol] + Cold adapted KDO(2)-lipid (A) [periplasm] => ADP [cytosol] + H+ [cytosol] + Phosphate [cytosol] + Cold adapted KDO(2)-lipid (A) [extracellular space] | several | - | lptF and lptG and lptC and lptA and lptB | -
Sedoheptulose 7-phosphate isomerase | Sedoheptulose 7-phosphate => D-Glycero-D-manno-heptose 7-phosphate | cytosol | 5.3.1.28 | lpcA or diaA or M495_RS18475 | -
D-glycero-D-manno-heptose 7-phosphate kinase | ATP + D-Glycero-D-manno-heptose 7-phosphate => ADP + D-Glycero-D-manno-heptose 1,7-bisphosphate + H+ | cytosol | - | zupT or hldE | -
D-glycero-D-manno-heptose 1,7-bisphosphate phosphatase | D-Glycero-D-manno-heptose 1,7-bisphosphate + H2O => D-Glycero-D-manno-heptose 1-phosphate + Phosphate | cytosol | - | gmhB | -
D-glycero-D-manno-hepose 1-phosphate adenyltransferase | ATP + D-Glycero-D-manno-heptose 1-phosphate + H+ => ADP-D-glycero-D-manno-heptose + Diphosphate | cytosol | 2.7.7.70 | zupT or hldE | -
ADP-D-glycero-D-manno-heptose epimerase | ADP-D-glycero-D-manno-heptose => ADP-L-glycero-D-manno-heptose | cytosol | 5.1.3.20 | rfaD | -
UDP-glucuronate C-4'' decarboxylase | NAD+ + UDP-D-glucuronate => CO2 + NADH + UDP-4-keto-pyranose | cytosol | 1.1.1.305 | arnA | -
UDP-4''-ketopentose:UDP-4-amino-4-deoxy-L-arabinose aminotransferase | L-Glutamate + UDP-4-keto-pyranose <=> 2-Oxoglutarate + Uridine 5''-diphospho-{beta}-4-deoxy-4-amino-L-arabinose | cytosol | 2.6.1.87 | arnB | -
UDP-L-Ara4N formyltransferase | 10-Formyltetrahydrofolate + Uridine 5''-diphospho-{beta}-4-deoxy-4-amino-L-arabinose => H+ + 5,6,7,8-Tetrahydrofolate + Uridine 5''-diphospho-{beta}-4-deoxy-4-formamido-L-arabinose | cytosol | 2.1.2.13 | arnA | -